One subsystem of KBase model GCF_001305595.1, a genome-scale metabolic model of Azospirillum thiophilum: 12 reactions and 6 genes.
The model file names no subsystems; reactions are grouped by the subsystem or pathway that their identifiers have in BiGG, VMH, KEGG or MetaCyc, so a group may be only a fragment of its pathway.

reaction | equation | compartment | EC | gene rule | PMID
dimethyallyl diphosphate:NADP+ oxidoreductase | NADPH + H+ + 1-Hydroxy-2-methyl-2-butenyl 4-diphosphate → H2O + NADP + DMAPP | cytosol | 1.17.1.2 | AL072_RS12780 | -
Dimethylallyl-diphosphate:isopentenyl-diphosphate | Isopentenyldiphosphate + DMAPP → PPi + H+ + Geranyldiphosphate | cytosol | 2.5.1.1 | AL072_RS16870 | -
Geranyl-diphosphate:isopentenyl-diphosphate geranyltrans-transferase | Isopentenyldiphosphate + Geranyldiphosphate → PPi + H+ + Farnesyldiphosphate | cytosol | 2.5.1.10 | AL072_RS16870 | -
Undecaprenyl diphosphate synthase | 8 Isopentenyldiphosphate + Farnesyldiphosphate ⇌ 8 PPi + 8 H+ + Bactoprenyl diphosphate | cytosol | 2.5.1.31 | AL072_RS12695 | -
(2E,6E)-farnesyl-diphosphate:isopentenyl-diphosphate farnesyltranstransferase (adding 3 isopentenyl units) | 3 Isopentenyldiphosphate + Farnesyldiphosphate → 3 PPi + 3 H+ + all-trans-Hexaprenyl diphosphate | cytosol | 2.5.1.83 | - | -
1-Deoxy-D-xylulose-5-phosphate isomeroreductase | NADP + 2-C-methyl-D-erythritol4-phosphate ⇌ NADPH + H+ + 1-deoxy-D-xylulose5-phosphate | cytosol | 1.1.1.267 | AL072_RS12685 | -
1-hydroxy-2-methyl-2-(E)-butenyl 4-diphosphate reductase (dmpp) | NADH + H+ + 1-Hydroxy-2-methyl-2-butenyl 4-diphosphate → H2O + NAD + DMAPP | cytosol | 1.17.1.2 | AL072_RS12780 | -
isopentenyl-diphosphate:NAD+ oxidoreductase | NADH + H+ + 1-Hydroxy-2-methyl-2-butenyl 4-diphosphate → H2O + NAD + Isopentenyldiphosphate | cytosol | 1.17.1.2 | AL072_RS12780 | -
CTP: 2-C-Methyl-D-erythritol 4-phosphate cytidylyltransferase | CTP + 2-C-methyl-D-erythritol4-phosphate ⇌ PPi + 4--cytidine5-diphospho-2-C-methyl-D-erythritol | cytosol | 2.7.7.60 | AL072_RS12230 | -
ATP:4-(Cytidine 5'-diphospho)-2-C-methyl-D-erythritol 2-phosphotransferase | ATP + 4--cytidine5-diphospho-2-C-methyl-D-erythritol ⇌ ADP + H+ + 2-phospho-4--cytidine5-diphospho-2-C-methyl-D-erythritol | cytosol | 2.7.1.148 | AL072_RS29400 | -
2-Phospho-4-(cytidine 5'-diphospho)-2-C-methyl-D-erythritol CMP-lyase (cyclizing) | 2-phospho-4--cytidine5-diphospho-2-C-methyl-D-erythritol ⇌ CMP + 2-C-methyl-D-erythritol2-4-cyclodiphosphate | cytosol | 4.6.1.12 | AL072_RS12230 | -
isopentenyl-diphosphate:NAD(P)+ oxidoreductase | NADPH + H+ + 1-Hydroxy-2-methyl-2-butenyl 4-diphosphate → H2O + NADP + Isopentenyldiphosphate | cytosol | 1.17.1.2 | AL072_RS12780 | -

Subsystem: Terpenoid backbone biosynthesis